beta-Alanine metabolism in Lactiplantibacillus plantarum
Subsystem of Lactobacillus plantarum strain O2T60C (Tjmoutinho/Lactobacillus), a genome-scale metabolic model of Lactiplantibacillus plantarum. It holds 4 reactions and 4 genes.
The model file names no subsystems; reactions are grouped by the subsystem or pathway that their identifiers have in BiGG, VMH, KEGG or MetaCyc, so a group may be only a fragment of its pathway.

1. N-Acetyl-beta-alanine amidohydrolase (rxn00658_c), EC 3.5.1.21
   H2O + N-Acetyl-beta-alanine <-> Acetate + beta-Alanine  (cytosol)
   Genes: 1590_._479_._peg_._1891

2. 3-aminopropanal:NAD+ oxidoreductase (rxn00653_c), EC 1.2.1.-, 1.2.1.19, 1.2.1.3
   NADH + 2 H+ + beta-Alanine <-> H2O + NAD + 3-Aminopropanal  (cytosol)
   Genes: 1590_._479_._peg_._2774

3. beta-alanyl-CoA ammonia-lyase (acryloyl-CoA-forming) (rxn02182_c), EC 4.3.1.6
   beta-Alanyl-CoA <-> NH3 + Acrylyl-CoA  (cytosol)
   Genes: 1590_._479_._peg_._1190

4. L-aspartate 1-carboxy-lyase (beta-alanine-forming) (rxn00346_c), EC 4.1.1.11, 4.1.1.15
   L-Aspartate + H+ -> CO2 + beta-Alanine  (cytosol)
   Genes: 1590_._479_._peg_._282

Genes: 1590_._479_._peg_._1891, 1590_._479_._peg_._1190, 1590_._479_._peg_._282, 1590_._479_._peg_._2774